# Cardiolipin Biosynthesis CL(15:0/18:2(9Z,11Z)/a-21:0/i-24:0) (SMP0221984)

Organism: Homo sapiens
Category: Metabolic

## Summary
Cardiolipin (CL) is an important component of the inner mitochondrial membrane where it constitutes about 20% of the total lipid composition. It is essential for the optimal function of numerous enzymes that are involved in mitochondrial energy metabolism (Wikipedia). Cardiolipin biosynthesis occurs mainly in the mitochondria, but there also exists an alternative synthesis route for CDP-diacylglycerol that takes place in the endoplasmic reticulum. This second route may supplement this pathway. All membrane-localized enzymes are coloured dark green in the image. First, dihydroxyacetone phosphate (or glycerone phosphate) from glycolysis is used by the cytosolic enzyme glycerol-3-phosphate dehydrogenase [NAD(+)] to synthesize sn-glycerol 3-phosphate. Second, the mitochondrial outer membrane enzyme glycerol-3-phosphate acyltransferase esterifies an acyl-group to the sn-1 position of sn-glycerol 3-phosphate to form 1-acyl-sn-glycerol 3-phosphate (lysophosphatidic acid or LPA). Third, the enzyme 1-acyl-sn-glycerol-3-phosphate acyltransferase converts LPA into phosphatidic acid (PA or 1,2-diacyl-sn-glycerol 3-phosphate) by esterifying an acyl-group to the sn-2 position of the glycerol backbone. PA is then transferred to the inner mitochondrial membrane to continue cardiolipin synthesis. Fourth, magnesium-dependent phosphatidate cytidylyltransferase catalyzes the conversion of PA into CDP-diacylglycerol. Fifth, CDP-diacylglycerol--glycerol-3-phosphate 3-phosphatidyltransferase synthesizes phosphatidylglycerophosphate (PGP). Sixth, phosphatidylglycerophosphatase and protein-tyrosine phosphatase dephosphorylates PGP to form phosphatidylglycerol (PG). Last, cardiolipin synthase catalyzes the synthesis of cardiolipin by transferring a phosphatidyl group from a second CDP-diacylglycerol to PG. It requires a divalent metal cation cofactor.

## Reactions among these elements
1. Dihydroxyacetone phosphate + NADH => Glycerol 3-phosphate + NAD; catalyst: Glycerol-3-phosphate dehydrogenase [NAD(+)], cytoplasmic (GPD1)
2. CDP-DG(15:0/15:0) + Glycerol 3-phosphate => PGP(15:0/15:0) + Cytidine monophosphate; catalyst: CDP-diacylglycerol--glycerol-3-phosphate 3-phosphatidyltransferase, mitochondrial

## Proteins
Glycerol-3-phosphate dehydrogenase [NAD(+)], cytoplasmic (GPD1, P21695); 1-Acyl-sn-glycerol-3-phosphate acyltransferase epsilon (AGPAT5, Q9NUQ2); Phosphatidate cytidylyltransferase 2 (CDS2, O95674); CDP-diacylglycerol--glycerol-3-phosphate 3-phosphatidyltransferase, mitochondrial (PGS1, Q32NB8); Phosphatidylglycerophosphatase and protein-tyrosine phosphatase 1 (PTPMT1, Q8WUK0); Cardiolipin synthase (CRLS1, Q9UJA2); Glycerol-3-phosphate acyltransferase

## Genes in the diagram
GPAM

## Metabolites
CDP-DG(15:0/15:0); Coenzyme A; Cytidine monophosphate; Cytidine triphosphate; Dihydroxyacetone phosphate; Glycerol 3-phosphate; Hydrogen Ion; LysoPA(15:0/0:0); NAD; NADH; Oleoyl-CoA; PA(15:0/15:0); PG(16:0/16:0); PGP(15:0/15:0); Phosphate; Pyrophosphate; Tetradecanoyl-CoA ; Water

## References
PMID 16678169, PMID 21173190, PMID 22409430, PMID 18238778, PMID 16460752, PMID 24549054, PMID 7772607, PMID 14702039, PMID 17974005